One subsystem of SRR9205920.asm1 (Gibbons-Lab/2021_microbiome_course_data), a genome-scale metabolic model of an organism or community that the file does not name: 3 reactions and 4 genes.
The model file names no subsystems; reactions are grouped by the subsystem or pathway that their identifiers have in BiGG, VMH, KEGG or MetaCyc, so a group may be only a fragment of its pathway.

1. Anthranilate synthase 2, EC 4.1.3.27
   Chorismate + Ammonium => Anthranilate + H2O + H+ + Pyruvate  (cytosol)
   Genes: k141_182_20 or k141_182_21 or (k141_182_20 and k141_182_21)
   KEGG R00985; MetaNetX MNXR95844

2. L-Arogenate hydro-lyase, EC 4.2.1.51, 4.2.1.91
   L-Arogenate => CO2 + H2O + L-Phenylalanine  (cytosol)
   Genes: k141_172_44
   Rhea 12536, 12537; KEGG R00691; MetaNetX MNXR95958

3. Quinate dehydrogenase  NADP
   NADP+ + Quinate <=> 3-Dehydroquinate + H+ + NADPH  (cytosol)
   Genes: k141_103_99

Genes: k141_182_20, k141_182_21, k141_172_44, k141_103_99

Subsystem: Phenylalanine, tyrosine and tryptophan biosynthesis